AB141P03Balanced (celawson87/reverseEcology): genome-scale metabolic model of an organism or community that the file does not name
File AB141P03Balanced.xml in the GitHub repository celawson87/reverseEcology.

The model has 316 reactions, 464 metabolites and 177 genes. Metabolites by compartment: cytoplasm 449, extracellular 15.

Subsystems (reactions, genes):
- Recycling of Peptidoglycan Amino Acids|Protein degradation: 18, 1
- Phosphate metabolism|Glycerolipid and Glycerophospholipid Metabolism in Bacteria: 16, 1
- Glycerolipid and Glycerophospholipid Metabolism in Bacteria: 13, 1
- Teichoic and lipoteichoic acids biosynthesis: 11, 2
- Isoleucine degradation|Acetyl-CoA fermentation to Butyrate|Valine degradation|n-Phenylalkanoic acid degradation|Polyhydroxybutyrate metabolism: 10, 1
- Anaerobic benzoate metabolism|Isoleucine degradation|Acetyl-CoA fermentation to Butyrate|Polyhydroxybutyrate metabolism|Fatty acid degradation regulons|Butanol Biosynthesis|Carbonate Biomineralization|n-Phenylalkanoic acid degradation|Valine degradation: 9, 1
- Isobutyryl-CoA to Propionyl-CoA Module|Isoleucine degradation|Branched chain amino acid degradation regulons: 8, 1
- Xanthosine utilization (xap region): 7, 1
- Methylglyoxal Metabolism|Glycerolipid and Glycerophospholipid Metabolism in Bacteria|Entner-Doudoroff Pathway|Pyruvate metabolism II: acetyl-CoA, acetogenesis from pyruvate: 6, 2
- Methionine Biosynthesis: 6, 5
- Coenzyme A Biosynthesis: 6, 6
- TCA Cycle: 5, 3
- Pterin metabolism|Methanopterin biosynthesis2|tRNA modification Archaea Henri|Folate Biosynthesis|Queuosine-Archaeosine Biosynthesis|Folate Biosynthesis (Phoenix Copy)|Zinc regulated enzymes|Pterin metabolism 3: 5, 1
- polyprenyl synthesis|Nonmevalonate Branch of Isoprenoid Biosynthesis|Isoprenoid Biosynthesis: 5, 2
- Arginine Biosynthesis extended|Arginine Biosynthesis: 4, 4
- Di-Inositol-Phosphate biosynthesis: 4, 2
- Respiratory Complex I: 4, 15
- Purine conversions: 4, 2
- Menaquinone and Phylloquinone Biosynthesis: 4, 3
- pyrimidine conversions: 4, 3
- Reactions with no subsystem: 4, 2
- Isobutyryl-CoA to Propionyl-CoA Module|Isoleucine degradation|Acetone Butanol Ethanol Synthesis|Acetyl-CoA fermentation to Butyrate|Valine degradation: 3, 1
- D-ribose utilization: 3, 1
- YgfZ|TCA Cycle|Succinate dehydrogenase|Serine-glyoxylate cycle: 3, 2
- Auxin biosynthesis|Aromatic amino acid degradation: 3, 1
- Proteorhodopsin|Carotenoids: 3, 1
- Glycolysis and Gluconeogenesis, including Archaeal enzymes|Formaldehyde assimilation: Ribulose monophosphate pathway|Glycolysis and Gluconeogenesis|Sucrose Metabolism: 3, 1
- Glycerol and Glycerol-3-phosphate Uptake and Utilization: 3, 1
- Histidine Degradation: 3, 3
- Pyridoxin (Vitamin B6) Biosynthesis: 3, 2
- Protein Acetylation and Deacetylation in Bacteria|Methylcitrate cycle|Ketoisovalerate oxidoreductase|Pyruvate metabolism II: acetyl-CoA, acetogenesis from pyruvate: 3, 1
- MLST|Purine conversions: 3, 1
- Purine Utilization|Hydantoin metabolism: 3, 1
- Sulfate assimilation|Methionine Biosynthesis: 2, 1
- Proline Synthesis|A Hypothetical Protein Related to Proline Metabolism|Proline, 4-hydroxyproline uptake and utilization: 2, 1
- Common Pathway For Synthesis of Aromatic Compounds (DAHP synthase to chorismate)|Chorismate Synthesis: 2, 2
- Purine conversions|Menaquinone Biosynthesis via Futalosine: 2, 1
- NAD and NADP cofactor biosynthesis global: 2, 1
- Glycine and Serine Utilization|Glycine cleavage system|Photorespiration (oxidative C2 cycle): 2, 2
- Folate Biosynthesis|Folate Biosynthesis (Phoenix Copy)|pyrimidine conversions: 2, 1
- YgfZ|NAD and NADP cofactor biosynthesis global|NAD regulation: 2, 1
- Glycolysis and Gluconeogenesis, including Archaeal enzymes|Hexitol degradation|N-Acetyl-Galactosamine and Galactosamine Utilization|Glycolysis and Gluconeogenesis|D-Tagatose and Galactitol Utilization: 2, 1
- Chorismate Synthesis|Phenylalanine and Tyrosine Branches from Chorismate: 2, 1
- Threonine and Homoserine Biosynthesis|Phenylalanine synthesis|Proline, 4-hydroxyproline uptake and utilization|Aminotransferases:Aromatic Pathway and More, A work in progress|Glutamine, Glutamate, Aspartate and Asparagine Biosynthesis: 2, 1
- Succinate dehydrogenase: 2, 2
- Folate Biosynthesis|Folate Biosynthesis (Phoenix Copy)|YgfZ: 2, 1
- Murein hydrolase regulation and cell death|tRNA modification Bacteria|pyrimidine conversions: 2, 1
- Deoxyribose and Deoxynucleoside Catabolism|D-ribose utilization: 2, 2
- Glycerolipid and Glycerophospholipid Metabolism in Bacteria|Glutaredoxins|Glycerol and Glycerol-3-phosphate Uptake and Utilization: 2, 1
- Fermentations: Lactate|Acetone Butanol Ethanol Synthesis|Glycerolipid and Glycerophospholipid Metabolism in Bacteria|Fermentations: Mixed acid: 2, 1
- Pseudomonas quinolone signal PQS|Chorismate: Intermediate for synthesis of PAPA antibiotics, PABA, anthranilate, 3-hydroxyanthranilate and more.|Tryptophan synthesis: 2, 1
- Branched-Chain Amino Acid Biosynthesis|Leucine Biosynthesis: 2, 2
- Glycine and Serine Utilization|Serine Biosynthesis|Pyridoxin (Vitamin B6) Biosynthesis|Aminotransferases:Aromatic Pathway and More, A work in progress: 2, 1
- Deoxyribose and Deoxynucleoside Catabolism|Adenosyl nucleosidases|Purine conversions|pyrimidine conversions: 2, 1
- Lysine Biosynthesis DAP Pathway|Threonine and Homoserine Biosynthesis: 2, 3
- Peptidoglycan Biosynthesis|UDP-N-acetylmuramate from Fructose-6-phosphate Biosynthesis|Peptidoglycan Biosynthesis 2: 2, 2
- Lysine Biosynthesis DAP Pathway: 2, 2
- Terminal cytochrome C oxidases|Copper homeostasis|Terminal cytochrome C oxidases copy: 2, 1
- Peptide methionine sulfoxide reductase: 2, 4
- Threonine degradation|Glycine Biosynthesis: 1, 1
- Peptidoglycan Biosynthesis|UDP-N-acetylmuramate from Fructose-6-phosphate Biosynthesis|Sialic Acid Metabolism: 1, 1
- Dehydrogenase complexes|Protein degradation: 1, 1
- Acetyl-CoA fermentation to Butyrate|n-Phenylalkanoic acid degradation|Polyhydroxybutyrate metabolism: 1, 1
- Glyoxylate bypass: 1, 1
- Menaquinone and Phylloquinone Biosynthesis|Siderophore enterobactin biosynthesis and ferric enterbactin transport: 1, 1
- Dehydrogenase complexes|Glycolysis and Gluconeogenesis, including Archaeal enzymes|Glycolysis and Gluconeogenesis|Entner-Doudoroff Pathway|Serine-glyoxylate cycle: 1, 1
- Peptidoglycan Biosynthesis|Type IV pilus|Peptidoglycan Biosynthesis 2: 1, 1
- Inositol catabolism|Isobutyryl-CoA to Propionyl-CoA Module|Branched chain amino acid degradation regulons|Valine degradation: 1, 2
- L-rhamnose utilization: 1, 1
- Hyperosmotic potassium uptake|Potassium homeostasis: 1, 2
- De Novo Pyrimidine Synthesis: 1, 1
- Methylglyoxal Metabolism|Glutathione-regulated potassium-efflux system and associated functions|Cobalt-zinc-cadmium resistance|Glutathione: Non-redox reactions: 1, 1
- Protein Acetylation and Deacetylation in Bacteria|Methylcitrate cycle|Propionate-CoA to Succinate Module: 1, 1
- Stringent Response, (p)ppGpp metabolism: 1, 1
- Methionine Biosynthesis|Carbon monoxide induced hydrogenase: 1, 1
- Calvin-Benson cycle|2-phosphoglycolate salvage|Pentose phosphate pathway: 1, 1
- Biogenesis of c-type cytochromes|YgfZ|TCA Cycle|Glyoxylate bypass|Homogentisate pathway of aromatic compound degradation|Glyoxylate Synthesis|Propionate-CoA to Succinate Module|Serine-glyoxylate cycle: 1, 1
- Folate Biosynthesis|Folate Biosynthesis (Phoenix Copy)|Nucleoside triphosphate pyrophosphohydrolase MazG: 1, 1
- CMP-N-acetylneuraminate Biosynthesis|Streptococcus agalactiae virulome|Sialic Acid Metabolism: 1, 1
- Pyruvate metabolism I: anaplerotic reactions, PEP: 1, 1
- Pyruvate metabolism I: anaplerotic reactions, PEP|Fermentations: Mixed acid|Serine-glyoxylate cycle: 1, 1
- De Novo Pyrimidine Synthesis|pyrimidine conversions: 1, 1
- Folate Biosynthesis|Folate Biosynthesis (Phoenix Copy)|5-FCL-like protein|One-carbon metabolism by tetrahydropterines|Serine-glyoxylate cycle: 1, 1
- Ribosome biogenesis bacterial|tRNA modification Bacteria|rRNA modification Bacteria: 1, 1
- Glycine reductase, sarcosine reductase and betaine reductase: 1, 1
- Experimental tye|Heme and Siroheme Biosynthesis: 1, 2
- Dehydrogenase complexes|Methionine Degradation|Pyruvate metabolism II: acetyl-CoA, acetogenesis from pyruvate: 1, 2
- Ammonia assimilation: 1, 1
- Dehydrogenase complexes|Pyruvate metabolism II: acetyl-CoA, acetogenesis from pyruvate: 1, 2
- Glycolysis and Gluconeogenesis, including Archaeal enzymes|Calvin-Benson cycle: 1, 1
- Perosamine Synthesis Vibrio|Colanic acid biosynthesis: 1, 1
- Purine Utilization: 1, 1
- Calvin-Benson cycle|Pyridoxin (Vitamin B6) Biosynthesis|Glutaredoxins|Redox-dependent regulation of nucleus processes|Glycolysis and Gluconeogenesis|Entner-Doudoroff Pathway: 1, 1
- F0F1-type ATP synthase: 1, 1
- Fructose utilization: 1, 1
- Deoxyribose and Deoxynucleoside Catabolism|pyrimidine conversions: 1, 1
- Inositol catabolism: 1, 2
- Folate Biosynthesis|Folate Biosynthesis (Phoenix Copy)|Methanopterin biosynthesis2|Pterin metabolism 3: 1, 1
- One-carbon metabolism by tetrahydropterines|Serine-glyoxylate cycle: 1, 1
- Pyruvate Alanine Serine Interconversions: 1, 1
- Glyoxylate bypass|Glyoxylate Synthesis: 1, 2
- Folate Biosynthesis|Folate Biosynthesis (Phoenix Copy)|YgfZ|Methanopterin biosynthesis2|Pterin metabolism 3: 1, 1
- Dehydrogenase complexes|TCA Cycle|Serine-glyoxylate cycle: 1, 2
- Experimental tye|Threonine degradation|Heme and Siroheme Biosynthesis: 1, 1
- Pentose phosphate pathway|YgfZ|De Novo Purine Biosynthesis: 1, 1
- Lipid A-Ara4N pathway ( Polymyxin resistance )|Streptococcal Hyaluronic Acid Capsule|Sucrose Metabolism|Teichuronic acid biosynthesis: 1, 1
- Menaquinone and Phylloquinone Biosynthesis|Muconate lactonizing enzyme family: 1, 2
- Histidine Degradation|Hydantoin metabolism: 1, 1
- Cyanate hydrolysis|Zinc regulated enzymes|CO2 uptake, carboxysome|Carboxysome|Bacterial cyanide production and tolerance mechanisms: 1, 1
- Glu-tRNA(Gln) transamidation|tRNA aminoacylation|Heme and Siroheme Biosynthesis: 1, 1
- Inorganic Sulfur Assimilation|Biogenesis of cytochrome c oxidases: 1, 1
- Chorismate Synthesis|Phenylalanine synthesis: 1, 1
- cAMP signaling in bacteria|Stringent Response, (p)ppGpp metabolism|Purine conversions: 1, 1
- Folate Biosynthesis|Folate Biosynthesis (Phoenix Copy)|Chorismate: Intermediate for synthesis of PAPA antibiotics, PABA, anthranilate, 3-hydroxyanthranilate and more.|Tryptophan synthesis: 1, 1
- Methionine Biosynthesis|Methionine Degradation: 1, 1
- Deoxyribose and Deoxynucleoside Catabolism: 1, 1
- Glycolysis and Gluconeogenesis, including Archaeal enzymes|Pyruvate metabolism I: anaplerotic reactions, PEP|Glycolysis and Gluconeogenesis: 1, 1
- Acetoin, butanediol metabolism: 1, 1
- Glycine and Serine Utilization|Glycine cleavage system|Photorespiration (oxidative C2 cycle)|YgfZ: 1, 1
- Thioredoxin-disulfide reductase|Glycine reductase, sarcosine reductase and betaine reductase|pyrimidine conversions|Wyeosine-MimG Biosynthesis: 1, 1
- Polyamine Metabolism|Putrescine utilization pathways: 1, 2
- Histidine Biosynthesis: 1, 1
- Xylose utilization: 1, 1
- Biotin biosynthesis: 1, 2
- Thiamin biosynthesis: 1, 1
- Folate Biosynthesis|Folate Biosynthesis (Phoenix Copy)|Folate transporters|5-FCL-like protein|One-carbon metabolism by tetrahydropterines|Serine-glyoxylate cycle: 1, 1
- De Novo Pyrimidine Synthesis|YgfZ: 1, 1
- NAD and NADP cofactor biosynthesis global|NAD regulation: 1, 1
- Alginate metabolism|Mannose Metabolism|Perosamine Synthesis Vibrio: 1, 2
- Glycolysis and Gluconeogenesis, including Archaeal enzymes|Calvin-Benson cycle|YgfZ|Glycolysis and Gluconeogenesis|Entner-Doudoroff Pathway: 1, 1
- Glycolysis and Gluconeogenesis, including Archaeal enzymes|Calvin-Benson cycle|MLST|Dihydroxyacetone kinases|Glycolysis and Gluconeogenesis: 1, 1
- Glycine and Serine Utilization|Serine Biosynthesis: 1, 2
- dTDP-rhamnose synthesis|Rhamnose containing glycans|linker unit-arabinogalactan synthesis: 1, 1
- Peptidoglycan Biosynthesis|Peptidoglycan Biosynthesis 2: 1, 1